A KEGG organism pathway
Organism: Brevibacterium sp. JSBI002 (Prokaryotes > Bacteria > Actinomycetota > Brevibacterium)
Derived from the reference map by orthology, which does not show that the pathway is active here.
Only part of this genome's gene assignments is listed here.

Genes
cysE (LJ362_11690): serine O-acetyltransferase [K00640; EC 2.3.1.30]
LJ362_07325: undecaprenyl/decaprenyl-phosphate alpha-N-acetylglucosaminyl 1-phosphate transferase [K02851; EC 2.7.8.33, 2.7.8.35]

Name of this pathway: Exopolysaccharide biosynthesis - Brevibacterium sp. JSBI002
KEGG pathway brej00543
Class: Metabolism > Glycan biosynthesis and metabolism
